Pyruvate metabolism in Shigella sonnei 4822 66
Subsystem of AGORA2 Shigella sonnei 4822 66, a genome-scale metabolic model of Shigella sonnei 4822 66, version 2.01. It holds 22 reactions and 31 genes.

1. acetaldehyde dehydrogenase (acetylating), EC 1.2.1.10
   Acetaldehyde + Coenzyme A + Nicotinamide adenine dinucleotide <=> Acetyl-CoA + proton + Nicotinamide adenine dinucleotide - reduced  (cytosol)
   Genes: BD96_RS12155 or BD96_RS09890

2. Acetyl-CoA:carbon-dioxide ligase (ADP-forming), EC 6.4.1.2
   Acetyl-CoA + Carboxybiotin-carboxyl-carrier protein => Holocarboxylase (biotin covalent bound to Lys residue of apoC) + Malonyl-CoA  (cytosol)
   Genes: BD96_RS10630 and BD96_RS20045

3. Pyruvate-flavodoxin oxidoreductase (EC 1.2.7.-), EC 1.2.7.1
   Acetyl-CoA + Carbon dioxide + Reduced ferredoxin <=> Coenzyme A + Oxidized ferredoxin + proton + Pyruvate  (cytosol)
   Genes: BD96_RS12950

4. D-Lactate Dehydrogenase, EC 1.1.1.28
   D-lactate + Nicotinamide adenine dinucleotide <=> proton + Nicotinamide adenine dinucleotide - reduced + Pyruvate  (cytosol)
   Genes: BD96_RS11690 or BD96_RS12960

5. pyruvate formate lyase, EC 2.3.1.54
   Coenzyme A + Pyruvate => Acetyl-CoA + Formate  (cytosol)
   Genes: (BD96_RS16920 or BD96_RS16465 or BD96_RS06375) or (BD96_RS16915 or BD96_RS02205 or BD96_RS16470)

6. phosphotransacetylase, EC 2.3.1.8
   Acetyl-CoA + hydrogenphosphate <=> Acetyl phosphate + Coenzyme A  (cytosol)
   Genes: BD96_RS10725

7. acetate kinase, EC 2.7.2.1
   Acetate + ATP <=> Acetyl phosphate + ADP  (cytosol)
   Genes: BD96_RS06370 or BD96_RS10730

8. acylphosphatase (2), EC 3.6.1.7
   Acetyl phosphate + Water => Acetate + proton + hydrogenphosphate  (cytosol)
   Genes: BD96_RS16150

9. pyruvate oxidase, EC 1.2.2.2
   Water + Pyruvate + Ubiquinone-8 => Acetate + Carbon dioxide + Ubiquinol-8  (cytosol)
   Genes: BD96_RS16670

10. 2-Oxogluterate synthase, EC 1.2.4.2, 1.8.1.4, 2.3.1.61
   Carbon dioxide + Nicotinamide adenine dinucleotide - reduced + Succinyl-CoA => 2-Oxoglutarate + Coenzyme A + Nicotinamide adenine dinucleotide  (cytosol)
   Genes: BD96_RS18145 or BD96_RS18140

11. alcohol dehydrogenase (glycerol), EC 1.1.1.1
   D-Glyceraldehyde + proton + Nicotinamide adenine dinucleotide - reduced <=> Glycerol + Nicotinamide adenine dinucleotide  (cytosol)
   Genes: BD96_RS00695 or BD96_RS12155 or BD96_RS02575 or BD96_RS19490

12. Lactaldehyde Dehydrogenase, EC 1.2.1.22
   Water + (S)-lactaldehyde + Nicotinamide adenine dinucleotide => 2 proton + L-lactate + Nicotinamide adenine dinucleotide - reduced  (cytosol)
   Genes: BD96_RS13040 or BD96_RS0122465

13. L-Lactate dehydrogenase, irreversible
   2 Ferricytochrome c + L-lactate => 2 Ferrocytochrome C + 2 proton + Pyruvate  (cytosol)
   Genes: BD96_RS03795

14. L-Lactate dehydrogenase (ubiquinone), EC 1.1.2.3
   L-lactate + Ubiquinone-8 => Pyruvate + Ubiquinol-8  (cytosol)
   Genes: BD96_RS03795

15. L-Lactate dehydrogenase (menaquinone), EC 1.1.2.3
   L-lactate + Menaquinone 8 => Menaquinol 8 + Pyruvate  (cytosol)
   Genes: BD96_RS03795

16. Malic Enzyme (NADP), EC 1.1.1.40
   L-malate + Nicotinamide adenine dinucleotide phosphate => Carbon dioxide + Nicotinamide adenine dinucleotide phosphate - reduced + Pyruvate  (cytosol)
   Genes: BD96_RS09850

17. Methylglyoxal Synthase, EC 4.2.3.3
   Dihydroxyacetone phosphate => methylglyoxal + hydrogenphosphate  (cytosol)
   Genes: BD96_RS16175

18. Lactoylglutathione Lyase, EC 4.4.1.5
   Reduced glutathione + methylglyoxal => (R)-S-lactoylglutathionate(1-)  (cytosol)
   Genes: BD96_RS14065

19. Hydroxyacylglutathione Hydrolase, EC 3.1.2.6
   Water + (R)-S-lactoylglutathionate(1-) => Reduced glutathione + proton + D-lactate  (cytosol)
   Genes: BD96_RS19910

20. D-Lactate dehydrogenase irreversible, EC 1.1.2.4, 1.1.2.5
   2 Ferricytochrome c + D-lactate => 2 Ferrocytochrome C + 2 proton + Pyruvate  (cytosol)
   Genes: BD96_RS12960 or BD96_RS11690

21. D-lactate dehydrogenase, EC 1.1.2.4
   D-lactate + Ubiquinone-8 => Pyruvate + Ubiquinol-8  (cytosol)
   Genes: BD96_RS12960 or BD96_RS11690

22. phosphoenolpyruvate carboxylase, reversible, EC 4.1.1.31
   proton + Oxaloacetate + hydrogenphosphate <=> Carbon dioxide + Water + Phosphoenolpyruvate  (cytosol)
   Genes: BD96_RS02185

Genes: BD96_RS12155, BD96_RS09890, BD96_RS10630, BD96_RS20045, BD96_RS06370, BD96_RS10730, BD96_RS16150, BD96_RS18145, BD96_RS18140, BD96_RS00695, BD96_RS02575, BD96_RS19490, BD96_RS12960, BD96_RS11690, BD96_RS19910, BD96_RS13040, BD96_RS0122465, BD96_RS14065, BD96_RS03795, BD96_RS09850, BD96_RS16175, BD96_RS16920, BD96_RS16465, BD96_RS06375, BD96_RS16915, BD96_RS02205, BD96_RS16470, BD96_RS12950, BD96_RS16670, BD96_RS02185, BD96_RS10725